Pathway: Lipoarabinomannan (LAM) biosynthesis - Mycobacterium tuberculosis BT1
KEGG pathway mtut00571
Organism: Mycobacterium tuberculosis BT1 (Prokaryotes > Bacteria > Actinomycetota > Mycobacterium)
Derived from the reference map by orthology, which does not show that the pathway is active here.
Class: Metabolism > Glycan biosynthesis and metabolism

## Reactions
* beta-D-Mannosylphosphodecaprenol + Triacylated phosphatidyl-myo-inositol tetramannoside => Triacylated phosphatidyl-myo-inositol pentamannoside. beta-D-Mannosylphosphodecaprenol + Triacylated phosphatidyl-myo-inositol tetramannoside <=> Decaprenol phosphate + Triacylated phosphatidyl-myo-inositol pentamannoside (R11997, EC 2.4.1.-). Catalysed by alpha-1,2-mannosyltransferase: pimE (HKBT1_1235).
* beta-D-Mannosylphosphodecaprenol + Tetraacylated phosphatidyl-myo-inositol tetramannoside => Tetraacylated phosphatidyl-myo-inositol pentamannoside. beta-D-Mannosylphosphodecaprenol + Tetraacylated phosphatidyl-myo-inositol tetramannoside <=> Decaprenol phosphate + Tetraacylated phosphatidyl-myo-inositol pentamannoside (R11998, EC 2.4.1.-). Catalysed by alpha-1,2-mannosyltransferase: pimE.
* GDP-D-mannose + 1-Phosphatidyl-D-myo-inositol => Phosphatidyl-myo-inositol monomannoside. GDP-D-mannose + 1-Phosphatidyl-D-myo-inositol <=> GDP + Phosphatidyl-myo-inositol monomannoside (R12038, EC 2.4.1.345). Catalysed by phosphatidyl-myo-inositol alpha-mannosyltransferase: pimA (HKBT1_2753).
* Phosphatidyl-myo-inositol monomannoside => Triacylated phosphatidyl-myo-inositol monomannoside. Acyl-CoA + Phosphatidyl-myo-inositol monomannoside <=> CoA + Triacylated phosphatidyl-myo-inositol monomannoside (R12039, EC 2.3.1.265). Catalysed by phosphatidylinositol dimannoside acyltransferase: HKBT1_2754.
* Triacylated phosphatidyl-myo-inositol monomannoside => Triacylated phosphatidyl-myo-inositol dimannoside. GDP-D-mannose + Triacylated phosphatidyl-myo-inositol monomannoside <=> GDP + Triacylated phosphatidyl-myo-inositol dimannoside (R12041, EC 2.4.1.346). Catalysed by phosphatidyl-myo-inositol dimannoside synthase: HKBT1_2307.
* Phosphatidyl-myo-inositol monomannoside => Phosphatidyl-myo-inositol dimannoside. GDP-D-mannose + Phosphatidyl-myo-inositol monomannoside <=> GDP + Phosphatidyl-myo-inositol dimannoside (R12040, EC 2.4.1.346). Catalysed by phosphatidyl-myo-inositol dimannoside synthase: HKBT1_2307.
* Phosphatidyl-myo-inositol dimannoside => Triacylated phosphatidyl-myo-inositol dimannoside. Acyl-CoA + Phosphatidyl-myo-inositol dimannoside <=> CoA + Triacylated phosphatidyl-myo-inositol dimannoside (R12042, EC 2.3.1.265). Catalysed by phosphatidylinositol dimannoside acyltransferase: HKBT1_2754.

## Other genes on the map
* HKBT1_1724: putative transmembrane protein [K14340; EC 2.4.1.-]
* HKBT1_2292: putative integral membrane protein [K14337; EC 2.4.1.-]
* HKBT1_1553: putative integral membrane protein [K14339; EC 2.4.1.-]
* HKBT1_2300: putative integral membrane protein [K13671; EC 2.4.1.-]
* embC (HKBT1_4005): arabinosyl transferase [K11387; EC 2.4.2.-]
